One subsystem of Lactobacillus plantarum strain SRCM102022 (Tjmoutinho/Lactobacillus), a genome-scale metabolic model of Lactiplantibacillus plantarum: 6 reactions and 1 gene.
The model file names no subsystems; reactions are grouped by the subsystem or pathway that their identifiers have in BiGG, VMH, KEGG or MetaCyc, so a group may be only a fragment of its pathway.

- 4-Coumaroyl-CoA + Pelargonin <=> CoA + Pelargonidin 3-O-beta-D-glucoside 5-O-(6-coumaroyl-beta-D-glucoside) in the cytosol. hydroxycinnamoyl-CoA:anthocyanidin 3,5-diglucoside 5-O-glucoside-6'''-O-hydroxycinnamoyltransferase (EC 2.3.1.153), encoded by 1590_._481_._peg_._414.
- Caffeoyl-CoA + Cyanin <=> CoA + Cyanidin 3-glucoside 5-caffeoylglucoside in the cytosol. hydroxycinnamoyl-CoA:anthocyanidin 3,5-diglucoside 5-O-glucoside-6'''-O-hydroxycinnamoyltransferase (EC 2.3.1.153), encoded by 1590_._481_._peg_._414.
- Caffeoyl-CoA + Delphin <=> CoA + Delphinidin 3-glucoside 5-caffoyl-glucoside in the cytosol. hydroxycinnamoyl-CoA:anthocyanidin 3,5-diglucoside 5-O-glucoside-6'''-O-hydroxycinnamoyltransferase (EC 2.3.1.153), encoded by 1590_._481_._peg_._414.
- 4-Coumaroyl-CoA + Delphin <=> CoA + Delphinidin 3-O-beta-D-glucoside 5-O-(6-coumaroyl-beta-D-glucoside) in the cytosol. hydroxycinnamoyl-CoA:anthocyanidin 3,5-diglucoside 5-O-glucoside-6'''-O-hydroxycinnamoyltransferase (EC 2.3.1.153), encoded by 1590_._481_._peg_._414.
- Caffeoyl-CoA + Pelargonin <=> CoA + Pelargonidin 3-glucoside 5-caffeoylglucoside in the cytosol. hydroxycinnamoyl-CoA:anthocyanidin 3,5-diglucoside 5-O-glucoside-6'''-O-hydroxycinnamoyltransferase (EC 2.3.1.153), encoded by 1590_._481_._peg_._414.
- 4-Coumaroyl-CoA + Cyanin <=> CoA + Cyanidin 3-O-beta-D-glucoside 5-O-(6-coumaroyl-beta-D-glucoside) in the cytosol. hydroxycinnamoyl-CoA:anthocyanidin 3,5-diglucoside 5-O-glucoside-6'''-O-hydroxycinnamoyltransferase (EC 2.3.1.153), encoded by 1590_._481_._peg_._414.

Subsystem: Anthocyanin biosynthesis